Model Exported from COBRA Toolbox (hongzhonglu/yeast_GEM_multi_omics_analysis): Folate biosynthesis
Organism: Saccharomyces cerevisiae S288C
11 reactions and 10 genes.

1. 4-amino-4-deoxychorismate synthase
   chorismate + L-glutamine → 4-amino-4-deoxychorismate + L-glutamate  (cytoplasm)
   Genes: ABZ1

2. 4-aminobenzoate synthase
   4-amino-4-deoxychorismate → 4-aminobenzoate + H+ + pyruvate  (cytoplasm)
   Genes: ABZ2

3. dihydrofolate synthase
   7,8-dihydropteroate + ATP + L-glutamate → ADP + dihydrofolic acid + H+ + phosphate  (cytoplasm)
   Genes: FOL3
   Note: MetaNetX ID curated (PR #220)

4. dihydrofolate reductase
   dihydrofolic acid + H+ + NADPH → NADP(+) + THF  (cytoplasm)
   Genes: DFR1

5. tetrahydrofolate:L-glutamate gamma-ligase (ADP-forming)
   ATP + L-glutamate + THF ⇌ 5,6,7,8-tetrahydrofolyl-L-glutamic acid + ADP + H+ + phosphate  (cytoplasm)
   Genes: RMA1 or MET7
   Note: MetaNetX ID curated (PR #220)

6. dihydroneopterin aldolase
   7,8-dihydroneopterin → 2-amino-6-(hydroxymethyl)-7,8-dihydropteridin-4-ol + glycolaldehyde  (cytoplasm)
   Genes: FOL1

7. dihydropteroate synthase
   2-amino-6-(hydroxymethyl)-7,8-dihydropteridin-4-ol + 4-aminobenzoate → 7,8-dihydropteroate + H2O  (cytoplasm)
   Genes: FOL1
   Note: MetaNetX ID curated (PR #220)

8. GTP cyclohydrolase I
   GTP + H2O → 7,8-dihydroneopterin 3'-triphosphate + formate + H+  (cytoplasm)
   Genes: FOL2

9. alkaline phosphatase (dihydroneopterin)
   7,8-dihydroneopterin 3'-triphosphate + 3 H2O → 7,8-dihydroneopterin + 2 H+ + 3 phosphate  (cytoplasm)
   Genes: PHO8
   Note: MetaNetX ID curated (PR #220)

10. dihydroneopterin triphosphate pyrophosphatase
   7,8-dihydroneopterin 3'-triphosphate + H2O → 7,8-dihydroneopterin 3'-phosphate + diphosphate + H+  (cytoplasm)

11. dihydroneopterin monophosphate dephosphorylase
   7,8-dihydroneopterin 3'-phosphate + H2O → 7,8-dihydroneopterin + phosphate  (cytoplasm)
   Genes: GET3
   Note: MetaNetX ID curated (PR #220)

Genes: ABZ1, ABZ2, PHO8, DFR1, FOL3, FOL1, GET3, FOL2, RMA1, MET7